One subsystem of Onthocola_B_stercoravium_corn_gapFilled_adapted (ParkinsonLab/Chicken_microbiome), a genome-scale metabolic model of an organism or community that the file does not name: 5 reactions and 4 genes.

1. murein D,D-carboxypeptidase (murein5p5p) (periplasm), EC 3.4.16.4
   H2O + two linked disacharide pentapeptide murein units (uncrosslinked, middle of chain) ⇌ D-Alanine + two linked disacharide pentapeptide and tetrapeptide murein units (uncrosslinked, middle of chain)  (cytosol)
   Genes: k141_144_1611_3434 or k141_236_5421_3670 or k141_249_7859_5829 or k141_250_15098_16945

2. murein D,D-carboxypeptidase (murein5px4p) (periplasm), EC 3.4.16.4
   D-Alanine + two disacharide linked murein units, tetrapeptide corsslinked tetrapeptide (A2pm->D-ala) (middle of chain) → H2O + two disacharide linked murein units, pentapeptide crosslinked tetrapeptide (A2pm->D-ala) (middle of chain)  (cytosol)
   Genes: k141_144_1611_3434 or k141_236_5421_3670 or k141_249_7859_5829 or k141_250_15098_16945

3. murein D,D-carboxypeptidase (murein5px4px4p) (periplasm), EC 3.4.16.4
   D-Alanine + three disacharide linked murein units (tetrapeptide crosslinked tetrapeptide (A2pm->D-ala) & tetrapeptide corsslinked tetrapeptide (A2pm->D-ala)) (middle of chain) → H2O + three disacharide linked murein units (pentapeptide crosslinked tetrapeptide (A2pm->D-ala) tetrapeptide corsslinked tetrapeptide (A2pm->D-ala)) (middle of chain)  (cytosol)
   Genes: k141_144_1611_3434 or k141_236_5421_3670 or k141_249_7859_5829 or k141_250_15098_16945

4. murein D,D-carboxypeptidase (murein5p4p) (periplasm), EC 3.4.16.4
   H2O + two linked disacharide pentapeptide and tetrapeptide murein units (uncrosslinked, middle of chain) ⇌ D-Alanine + two linked disacharide tetrapeptide murein units (uncrosslinked, middle of chain)  (cytosol)
   Genes: k141_144_1611_3434 or k141_236_5421_3670 or k141_249_7859_5829 or k141_250_15098_16945

5. murein D,D-carboxypeptidase (murein5p3p) (periplasm), EC 3.4.16.4
   H2O + two linked disacharide pentapeptide and tripeptide murein units (uncrosslinked, middle of chain) ⇌ D-Alanine + two linked disacharide tetrapeptide and tripeptide murein units (uncrosslinked, middle of chain)  (cytosol)
   Genes: k141_144_1611_3434 or k141_236_5421_3670 or k141_249_7859_5829 or k141_250_15098_16945

Subsystem: peptidoglycan maturation (meso-diaminopimelate containing)